One subsystem of AGORA2 Bacteroides vulgatus ERR2221267, a genome-scale metabolic model of Bacteroides vulgatus ERR2221267, version 2.01: 7 reactions and 4 genes.

- LL-2,6-Diaminoheptanedioate + 2-Oxoglutarate <-> L-glutamate + Water + proton + 2,3,4,5-Tetrahydrodipicolinate in the cytosol. L,L-diaminopimelate aminotransferase (EC 2.6.1.83), encoded by ERR2221267.contigs.RAST.CDS.3556. MetaNetX MNXR33992.
- LL-2,6-Diaminoheptanedioate <-> meso-2,6-Diaminoheptanedioate in the cytosol. diaminopimelate epimerase (EC 5.1.1.7), encoded by ERR2221267.contigs.RAST.CDS.3557. MetaNetX MNXR1432.
- meso-2,6-Diaminoheptanedioate + proton -> Carbon dioxide + L-lysine in the cytosol. diaminopimelate decarboxylase (EC 4.1.1.20), encoded by ERR2221267.contigs.RAST.CDS.734. MetaNetX MNXR1430.
- L-lysine <-> (3S)-3,6-Diaminohexanoate in the cytosol. Lysine 2,3-aminomutase (EC 5.4.3.2), encoded by ERR2221267.contigs.RAST.CDS.3478. MetaNetX MNXR3345.
- L-Aspartate 4-semialdehyde + Pyruvate -> 2,3-Dihydrodipicolinate + 2 Water + proton in the cytosol. dihydrodipicolinate synthase (EC 4.3.3.7), no gene assigned. MetaNetX MNXR1557.
- 2,3-Dihydrodipicolinate + proton + Nicotinamide adenine dinucleotide phosphate - reduced -> Nicotinamide adenine dinucleotide phosphate + 2,3,4,5-Tetrahydrodipicolinate in the cytosol. dihydrodipicolinate reductase (NADPH) (EC 1.3.1.26), no gene assigned. MetaNetX MNXR1556.
- L-2-Amino-6-oxopimelate -> Water + proton + 2,3,4,5-Tetrahydrodipicolinate in the cytosol. L-2-Amino-6-oxopimelate conversion to 2,3,4,5-Tetrahydrodipicolinate (spontaneous), no gene assigned. MetaNetX MNXR15641.

Genes: ERR2221267.contigs.RAST.CDS.3556, ERR2221267.contigs.RAST.CDS.734, ERR2221267.contigs.RAST.CDS.3557, ERR2221267.contigs.RAST.CDS.3478

Subsystem: Lysine metabolism